One subsystem of Path2Models BMID000000140667, a genome-scale metabolic model of Desulfotomaculum acetoxidans (strain ATCC 49208 / DSM 771 / VKM B-1644): 2 reactions and 3 genes.
The model assigns no subsystems; reactions are grouped by the KEGG pathway of their KEGG reaction, so a group may be only a fragment of its pathway. Arrows are two-way because the pipeline did not curate directions.

1. Pyridoxal 5-phosphate synthase, EC 4.3.3.6
   H(+) + pyridoxal 5'-phosphate + 3 H2O + L-glutamate + phosphate <=> D-ribulose 5-phosphate(2-) + L-glutamine zwitterion + D-glyceraldehyde 3-phosphate  (intracellular)
   Genes: Dtox_4347 or Dtox_4348

2. O-Phospho-4-hydroxy-L-threonine phospho-lyase (adding water), EC 4.2.3.1
   H2O + 4-(phosphonooxy)-L-threonine <=> 4-hydroxy-L-threonine + phosphate  (intracellular)
   Genes: Dtox_0958

Genes: Dtox_4347, Dtox_4348, Dtox_0958

Subsystem: Vitamin B6 metabolism